KBase model GCF_001011035.1: Biotin metabolism
Organism: Streptomyces sp. CNQ-509
3 reactions and 3 genes.
The model file names no subsystems; reactions are grouped by the subsystem or pathway that their identifiers have in BiGG, VMH, KEGG or MetaCyc, so a group may be only a fragment of its pathway.

reaction | equation | compartment | EC | gene rule | PMID
6-Carboxyhexanoyl-CoA:L-alanine C-carboxyhexanoyltransferase (decarboxylating) | L-Alanine + H+ + Pimeloyl-CoA -> CoA + CO2 + 8-Amino-7-oxononanoate | cytosol | 2.3.1.47 | AA958_RS00925 | -
S-Adenosyl-L-methionine:8-amino-7-oxononanoate aminotransferase | S-Adenosyl-L-methionine + 8-Amino-7-oxononanoate <-> 7-8-Diaminononanoate + S-Adenosyl-4-methylthio-2-oxobutanoate | cytosol | 2.6.1.62 | AA958_RS00935 | -
7,8-Diaminononanoate:carbon-dioxide cyclo-ligase | ATP + CO2 + 7-8-Diaminononanoate -> ADP + Phosphate + 3 H+ + Dethiobiotin | cytosol | 6.3.3.3 | AA958_RS00940 | -

Genes: AA958_RS00935, AA958_RS00940, AA958_RS00925